KBase model GCF_000009745.1: Pantothenate and CoA biosynthesis
Organism: Vibrio vulnificus YJ016
12 reactions and 11 genes.
The model file names no subsystems; reactions are grouped by the subsystem or pathway that their identifiers have in BiGG, VMH, KEGG or MetaCyc, so a group may be only a fragment of its pathway.

1. ATP:pantothenate 4'-phosphotransferase, EC 2.7.1.33
   ATP + PAN <-> ADP + H+ + 4-phosphopantothenate  (cytosol)
   Genes: BJE04_RS15315
   KEGG R03018

2. (R)-4'-Phosphopantothenate:L-cysteine ligase, EC 6.3.2.5
   CTP + L-Cysteine + 4-phosphopantothenate -> PPi + CMP + 2 H+ + (R)-4'-Phosphopantothenoyl-L-cysteine  (cytosol)
   Genes: BJE04_RS01650
   KEGG R04231

3. N-[(R)-4'-Phosphopantothenoyl]-L-cysteine carboxy-lyase, EC 4.1.1.36
   H+ + (R)-4'-Phosphopantothenoyl-L-cysteine -> CO2 + Phosphopantetheine  (cytosol)
   Genes: BJE04_RS01650
   KEGG R03269

4. ATP:pantetheine-4'-phosphate adenylyltransferase, EC 2.7.7.3
   ATP + Phosphopantetheine <-> PPi + Dephospho-CoA  (cytosol)
   Genes: BJE04_RS01690
   KEGG R03035

5. ATP:dephospho-CoA 3'-phosphotransferase, EC 2.7.1.24
   ATP + Dephospho-CoA -> ADP + CoA + H+  (cytosol)
   Genes: BJE04_RS13235
   KEGG R00130

6. (R)-4'-Phosphopantothenate:L-cysteine ligase, EC 6.3.2.5, 6.3.2.51
   ATP + L-Cysteine + 4-phosphopantothenate -> PPi + AMP + 2 H+ + (R)-4'-Phosphopantothenoyl-L-cysteine  (cytosol)
   Genes: BJE04_RS01650
   KEGG R04230

7. (R)-Pantoate:NADP+ 2-oxidoreductase, EC 1.1.1.169
   NADP + Pantoate <-> NADPH + H+ + 2-Dehydropantoate  (cytosol)
   Genes: BJE04_RS00455 or BJE04_RS12405
   KEGG R02472

8. 5,10-Methylenetetrahydrofolate:3-methyl-2-oxobutanoate hydroxymethyltransferase, EC 2.1.2.11
   H2O + 3-Methyl-2-oxobutanoate + 5-10-Methylenetetrahydrofolate <-> Tetrahydrofolate + 2-Dehydropantoate  (cytosol)
   Genes: BJE04_RS13145
   KEGG R01226

9. 2,3-Dihydroxy-3-methylbutanoate:NADP+ oxidoreductase (isomerizing), EC 1.1.1.86
   NADPH + H+ + ALCTT <-> NADP + 2,3-Dihydroxy-isovalerate  (cytosol)
   Genes: BJE04_RS00455
   KEGG R03051

10. 2,3-Dihydroxy-3-methylbutanoate hydro-lyase, EC 4.2.1.9
   2,3-Dihydroxy-isovalerate -> H2O + 3-Methyl-2-oxobutanoate  (cytosol)
   Genes: BJE04_RS15725 and BJE04_RS23000
   KEGG R01209

11. [Acyl-carrier-protein] 4'-pantetheine-phosphohydrolase, EC 3.1.4.14
   H2O + ACP -> 2 H+ + Phosphopantetheine + apo-ACP  (cytosol)
   Genes: BJE04_RS19220
   KEGG R01623

12. CoA:apo-[acyl-carrier-protein] pantetheinephosphotransferase, EC 2.7.8.-, 2.7.8.7
   CoA + apo-ACP <-> Adenosine 3-5-bisphosphate + ACP  (cytosol)
   Genes: BJE04_RS13490
   KEGG R01625

Genes: BJE04_RS01650, BJE04_RS15725, BJE04_RS23000, BJE04_RS13235, BJE04_RS01690, BJE04_RS19220, BJE04_RS13490, BJE04_RS15315, BJE04_RS00455, BJE04_RS12405, BJE04_RS13145